Lysine biosynthesis in an organism or community that the file does not name
Subsystem of MEint2729_SEED_model (celawson87/reverseEcology), a genome-scale metabolic model of an organism or community that the file does not name. It holds 8 reactions and 7 genes.
The model file names no subsystems; reactions are grouped by the subsystem or pathway that their identifiers have in BiGG, VMH, KEGG or MetaCyc, so a group may be only a fragment of its pathway.

1. N6-Acetyl-LL-2,6-diaminoheptanedioate amidohydrolase (rxn01972_c0), EC 3.5.1.47
   H2O + N-acetyl-LL-2,6-diaminopimelate ⇌ LL-2,6-Diaminopimelate + Acetate  (cytosol_0)
   Genes: kb|g.261676.CDS.528

2. LL-2,6-Diaminoheptanedioate 2-epimerase (rxn01974_c0), EC 5.1.1.7
   LL-2,6-Diaminopimelate ⇌ meso-2,6-Diaminopimelate  (cytosol_0)
   Genes: kb|g.261676.CDS.1386

3. UDP-N-acetylmuramoyl-L-alanyl-D-glutamate:meso-2,6- (rxn02011_c0), EC 6.3.2.13
   ATP + UDP-N-acetylmuramoyl-L-alanyl-D-glutamate + meso-2,6-Diaminopimelate → H+ + Phosphate + UDP-N-acetylmuramoyl-L-alanyl-D-gamma-glutamyl-meso-2-6-diaminopimelate + ADP  (cytosol_0)
   Genes: kb|g.261676.CDS.732

4. UDP-N-acetylmuramoyl-L-alanyl-D-glutamyl-meso-2,6- (rxn03164_c0), EC 6.3.2.10
   ATP + UDP-N-acetylmuramoyl-L-alanyl-D-gamma-glutamyl-meso-2-6-diaminopimelate + Ala-Ala → H+ + Phosphate + ADP + UDP-N-acetylmuramoyl-L-alanyl-D-glutamyl-6-carboxy-L-lysyl-D-alanyl- D-alanine  (cytosol_0)
   Genes: kb|g.261676.CDS.1103

5. meso-2,6-Diaminoheptanedioate carboxy-lyase (rxn00313_c0), EC 4.1.1.20
   H+ + meso-2,6-Diaminopimelate → CO2 + L-Lysine  (cytosol_0)
   Genes: kb|g.261676.CDS.1525

6. N-Succinyl-L-2,6-diaminoheptanedioate:2-ocoglytarate (rxn03087_c0), EC 2.6.1.17
   N-Succinyl-L-2,6-diaminopimelate + 2-Oxoglutarate ⇌ L-Glutamate + N-Succinyl-L-2-amino-6-oxopimelate  (cytosol_0)
   Genes: kb|g.261676.CDS.1388

7. Succinyl-CoA:2,3,4,5-tetrahydropyridine-2,6-dicarboxylate (rxn03031_c0), EC 2.3.1.117
   CoA + N-Succinyl-L-2-amino-6-oxopimelate → Succinyl-CoA + H2O + tetrahydrodipicolinate  (cytosol_0)
   Genes: kb|g.261676.CDS.825

8. rxn03012 (rxn03012_c0), EC 3.5.99.-
   L-2-Amino-6-oxopimelate → H+ + H2O + tetrahydrodipicolinate  (cytosol_0)
   Genes: unknown gene